One subsystem of The Consensus Genome-Scale Metabolic Model of Yeast (rpazuki/Organisms-Of-Interest), a genome-scale metabolic model of an organism or community that the file does not name: 7 reactions and 9 genes.

reaction | equation | compartment | EC | gene rule | PMID
GPI-anchor assembly, step 2 | 6-(N-acetyl-alpha-D-glucosaminyl)-1-phosphatidyl-1D-myo-inositol + H2O ⇌ 6-(alpha-D-glucosaminyl)-1-phosphatidyl-1D-myo-inositol + acetate + H+ | endoplasmic reticulum | 3.5.1.89 | YMR281W | 10085243
acylation of GPI inositol at 2 position, GPI-anchor assembly, step 3 | 6-(alpha-D-glucosaminyl)-1-phosphatidyl-1D-myo-inositol + palmitoyl-CoA ⇌ 6-(alpha-D-glucosaminyl)-O-acyl-1-phosphatidyl-1D-myo-inositol + CoA | endoplasmic reticulum | 2.3.-.- | YJL091C | 12714589
GPI-anchor assembly, step 5 | 6-(alpha-D-glucosaminyl)-O-acyl-1-phosphatidyl-1D-myo-inositol + dolichyl D-mannosyl phosphate ⇌ 6-O-[alpha-D-mannosyl-(1->4)-alpha-D-glucosaminyl]-O-acyl-1-phosphatidyl-1D-myo-inositol + dolichyl phosphate | endoplasmic reticulum | 2.4.1.- | YCL052C and YJR013W | 11102867
GPI-anchor assembly, step 6 | 6-O-[alpha-D-mannosyl-(1->4)-alpha-D-glucosaminyl]-O-acyl-1-phosphatidyl-1D-myo-inositol + phosphatidylethanolamine backbone ⇌ 6-O-{2-O-[(2-aminoethyl)phosphoryl]-alpha-D-mannosyl-(1->4)-alpha-D-glucosaminyl}-O-acyl-1-phosphatidyl-1D-myo-inositol | endoplasmic reticulum | 2.-.-.- | YKL165C | 11102867
GPI-anchor assembly, step 7 | 6-O-{2-O-[(2-aminoethyl)phosphoryl]-alpha-D-mannosyl-(1->4)-alpha-D-glucosaminyl}-O-acyl-1-phosphatidyl-1D-myo-inositol + dolichyl D-mannosyl phosphate ⇌ 6-O-{alpha-D-mannosyl-(1->6)-2-O-[(2-aminoethyl)phosphoryl]-alpha-D-mannosyl-(1->4)-alpha-D-glucosaminyl}-O-acyl-1-phosphatidyl-1D-myo-inositol + dolichyl phosphate | endoplasmic reticulum | 2.4.1.- | YBR004C | 15623507
GPI-anchor assembly, step 8 | 6-O-{alpha-D-mannosyl-(1->6)-2-O-[(2-aminoethyl)phosphoryl]-alpha-D-mannosyl-(1->4)-alpha-D-glucosaminyl}-O-acyl-1-phosphatidyl-1D-myo-inositol + dolichyl D-mannosyl phosphate ⇌ 6-O-{alpha-D-mannosyl-(1->2)-alpha-D-mannosyl-(1->6)-2-O-[(2-aminoethyl)phosphoryl]-alpha-D-mannosyl-(1->4)-alpha-D-glucosaminyl}-O-acyl-1-phosphatidyl-1D-myo-inositol | endoplasmic reticulum | 2.4.1.- | YGL142C | 11102867
GPI-anchor assembly, step 9 | 6-O-{alpha-D-mannosyl-(1->2)-alpha-D-mannosyl-(1->6)-2-O-[(2-aminoethyl)phosphoryl]-alpha-D-mannosyl-(1->4)-alpha-D-glucosaminyl}-O-acyl-1-phosphatidyl-1D-myo-inositol + phosphatidylethanolamine backbone ⇌ 6-[6-(2-aminoethylphosphoryl)-alpha-mannosyl-(1->6)-2-(2-aminoethylphosphoryl)-alpha-mannosyl-(1->6)-alpha-2-(2-aminoethylphosphoryl)mannosyl-(1->4)-alpha-glucosaminyl]-O-acyl-1-phosphatidyl-1D-myo-inositol + diglyceride backbone | endoplasmic reticulum | 2.-.-.- | YDR302W or YLL031C | 10793139

Genes: YJL091C, YMR281W, YCL052C, YJR013W, YKL165C, YBR004C, YGL142C, YDR302W, YLL031C

Subsystem: Glycosylphosphatidylinositol (GPI)-anchor biosynthesis